Mismatch repair - Jeotgalibaca sp. MA1X17-3
KEGG pathway jem03430
Organism: Jeotgalibaca sp. MA1X17-3 (Prokaryotes > Bacteria > Bacilli > Jeotgalibaca)
Derived from the reference map by orthology, which does not show that the pathway is active here.
Class: Genetic Information Processing > Replication and repair

DNA mismatch repair (MMR) is a highly conserved biological pathway that plays a key role in maintaining genomic stability. MMR corrects DNA mismatches generated during DNA replication, thereby preventing mutations from becoming permanent in dividing cells. MMR also suppresses homologous recombination and was recently shown to play a role in DNA damage signaling. Defects in MMR are associated with genome-wide instability, predisposition to certain types of cancer including HNPCC, resistance to certain chemotherapeutic agents, and abnormalities in meiosis and sterility in mammalian systems. The Escherichia coli MMR pathway has been extensively studied and is well characterized. In E. coli, the mismatch-activated MutS-MutL-ATP complex licenses MutH to incise the nearest unmethylated GATC sequence. UvrD and an exonuclease generate a gap. This gap is filled by pol III and DNA ligase. The GATC sites are then methylated by Dam. Several human MMR proteins have been identified based on their homology to E. coli MMR proteins. These include human homologs of MutS and MutL. Although E. coli MutS and MutL proteins are homodimers, human MutS and MutL homologs are heterodimers. The role of hemimethylated dGATC sites as a signal for strand discrimination is not conserved from E. coli to human. Human MMR is presumed to be nick-directed in vivo, and is thought to discriminate daughter and template strands using a strand-specific nick.

Genes
* pcrA (LZ578_10845): DNA helicase PcrA [K03657; EC 5.6.2.4]
* xseA (LZ578_06415): exodeoxyribonuclease VII large subunit [K03601; EC 3.1.11.6]
* LZ578_06420: exodeoxyribonuclease VII small subunit [K03602; EC 3.1.11.6]
* recJ (LZ578_06760): single-stranded-DNA-specific exonuclease RecJ [K07462; EC 3.1.-.-]
* ssb (LZ578_01085): single-stranded DNA-binding protein [K03111]
* ssb (LZ578_08695): single-stranded DNA-binding protein [K03111]
* LZ578_10950: single-stranded DNA-binding protein [K03111]
* LZ578_07490: DNA polymerase III subunit alpha [K02337; EC 2.7.7.7]
* LZ578_06835: PolC-type DNA polymerase III [K03763; EC 2.7.7.7]
* dnaN (LZ578_01115): DNA polymerase III subunit beta [K02338; EC 2.7.7.7]
* dnaX (LZ578_01635): DNA polymerase III subunit gamma/tau [K02343; EC 2.7.7.7]
* holA (LZ578_08075): DNA polymerase III subunit delta [K02340; EC 2.7.7.7]
* holB (LZ578_01665): DNA polymerase III subunit delta' [K02341; EC 2.7.7.7]
* LZ578_06505: DNA adenine methylase [K06223; EC 2.1.1.72]
